Pathway: Inositol phosphate metabolism - Novosphingobium sp. P6W
KEGG pathway nov00562
Organism: Novosphingobium sp. P6W (Prokaryotes > Bacteria > Alphaproteobacteria > Novosphingobium)
Derived from the reference map by orthology, which does not show that the pathway is active here.
Only part of this genome's gene assignments is listed here.
Class: Metabolism > Carbohydrate metabolism

Reactions:
1D-myo-Inositol 3-phosphate => myo-Inositol. 1D-myo-Inositol 3-phosphate + H2O <=> myo-Inositol + Orthophosphate (R01187, EC 3.1.3.25). Catalysed by myo-inositol-1(or 4)-monophosphatase: TQ38_000900, TQ38_007820, TQ38_021415.
1-Phosphatidyl-D-myo-inositol => Inositol 1-phosphate. 1-Phosphatidyl-D-myo-inositol + H2O <=> Inositol 1-phosphate + 1,2-Diacyl-sn-glycerol (R03332, EC 3.1.4.3). Catalysed by phospholipase C: TQ38_021970, TQ38_022775.
Inositol 1-phosphate => myo-Inositol. Inositol 1-phosphate + H2O <=> myo-Inositol + Orthophosphate (R01185, EC 3.1.3.25). Catalysed by myo-inositol-1(or 4)-monophosphatase: TQ38_000900, TQ38_007820, TQ38_021415.
Glycerone phosphate => D-Glyceraldehyde 3-phosphate. D-Glyceraldehyde 3-phosphate <=> Glycerone phosphate (R01015, EC 5.3.1.1). Catalysed by triosephosphate isomerase (TIM): TQ38_008410.
myo-Inositol 4-phosphate => myo-Inositol. myo-Inositol 4-phosphate + H2O <=> myo-Inositol + Orthophosphate (R01186, EC 3.1.3.25). Catalysed by myo-inositol-1(or 4)-monophosphatase: TQ38_000900, TQ38_007820, TQ38_021415.
Phytic acid => D-myo-Inositol 1,2,4,5,6-pentakisphosphate. Phytic acid + H2O <=> D-myo-Inositol 1,2,4,5,6-pentakisphosphate + Orthophosphate (R03371, EC 3.1.3.8). Catalysed by 3-phytase: TQ38_000860.
Phytic acid => Inositol 1,2,3,5,6-pentakisphosphate. Phytic acid + H2O <=> Inositol 1,2,3,5,6-pentakisphosphate + Orthophosphate (R03372, EC 3.1.3.26). Catalysed by 4-phytase / acid phosphatase: TQ38_024435, TQ38_025560.
